# Novobiocin biosynthesis - Staphylococcus aureus subsp. aureus HO 5096 0412 (MRSA)
KEGG pathway sux00401
Organism: Staphylococcus aureus subsp. aureus HO 5096 0412 (MRSA) (Prokaryotes > Bacteria > Bacilli > Staphylococcus)
The steps and any description are KEGG's general ones. This genome's genes are matched to them by orthology.
Class: Metabolism > Biosynthesis of other secondary metabolites

[Reactions]
L-Tyrosine <=> 3-(4-Hydroxyphenyl)pyruvate. L-Tyrosine + 2-Oxoglutarate <=> 3-(4-Hydroxyphenyl)pyruvate + L-Glutamate (R00734, EC 2.6.1.9). Catalysed by histidinol-phosphate aminotransferase: SAEMRSA15_06500, SAEMRSA15_25830.
Prephenate => 3-(4-Hydroxyphenyl)pyruvate. Prephenate + NAD+ <=> 3-(4-Hydroxyphenyl)pyruvate + CO2 + NADH + H+ (R01728, EC 1.3.1.12). Catalysed by prephenate dehydrogenase: SAEMRSA15_12130.
